One subsystem of AGORA 1.03 Providencia stuartii ATCC 25827, a genome-scale metabolic model of Providencia stuartii ATCC 25827: 8 reactions and 4 genes.

1. Cobinamide adenyltransferase, EC 2.5.1.17
   ATP + Cobinamide + H+ <=> Adenosyl cobinamide + triphosphate(5-)  (cytosol)
   Genes: 471874.6.peg.1884

2. cob(I)alamin adenosyltransferase, EC 2.5.1.17
   ATP + Cob(I)alamin + H+ <=> Adenosylcobalamin + triphosphate(5-)  (cytosol)
   Genes: 471874.6.peg.1884

3. Oxygen Independent coproporphyrinogen-III oxidase, EC 1.3.98.3, 1.3.99.22
   2 S-Adenosyl-L-methionine + Coproporphyrinogen III => 2 CO2 + 2 5-Deoxyadenosine + 2 L-methionine + Protoporphyrinogen IX  (cytosol)
   Genes: 471874.6.peg.2999

4. protoporphyrinogen oxidase (anaerobic), EC 1.3.3.4
   3 Fumarate + Protoporphyrinogen IX => Protoporphyrin + 3 Succinate  (cytosol)
   Genes: 471874.6.peg.3377

5. cob(I)yrinic acid a,c-diamide adenosyltransferase, EC 2.5.1.17
   ATP + Cob(I)yrinate a,c diamide + H+ => Adenosyl cobyrinate diamide + triphosphate(5-)  (cytosol)
   Genes: 471874.6.peg.1884

6. uroporphyrinogen methyltransferase, EC 2.1.1.107
   2 S-Adenosyl-L-methionine + Uroporphyrinogen III => 2 S-Adenosyl-L-homocysteine + dihydrosirohydrochlorin + H+  (cytosol)
   Genes: 471874.6.peg.2839

7. sirohydrochlorin dehydrogenase (NAD), EC 1.3.1.76
   dihydrosirohydrochlorin + NAD+ => H+ + NADH + sirohydrochlorin  (cytosol)
   Genes: 471874.6.peg.2839 or 471874.6.peg.2839

8. sirohydrochlorin ferrochelatase, EC 4.99.1.4
   Fe2+ + sirohydrochlorin => 3 H+ + Siroheme  (cytosol)
   Genes: 471874.6.peg.2839

Subsystem: Vitamin B12 metabolism